Cardiolipin Biosynthesis CL(12:0/18:0/18:0/20:1(11Z)) (SMP0007051, PW007909)

Organism: Saccharomyces cerevisiae
Category: Metabolite Pathway / Metabolic

Description
The biosynthesis of cardiolipin (CL) begins in the endoplasmic reticulum. Glycerone phosphate interacts with an NADPH resulting in the release of NADP and glycerol 3-phosphate. Glycerol 3-phosphate reacts with glycerol-3-phosphate O-acyltransferase resulting in the release of 1-acyl-sn-glycerol 3-phosphate (lysophosphatidic acid or LysoPA). The resulting compound reacts with an acyl-CoA via lysophosphatidate acyltransferase, resulting in the release of a phosphatidic acid (PA or 1,2-diacyl-sn-glycerol 3-phosphate). Phosphatidic acid is transported to the mitochondrial outer membrane. Once in, it gets transported into the mitochondrial inner membrane. The phosphatidic acid reacts with cytidine triphosphate through a phosphatidate cytidyltransferase resulting in the release of a CDP-diacylglycerol (CDP-DG). The resulting compound reacts with a glycerol 3-phosphate through a CDP-diacylglycerol-glycerol-3-phosphate 3-phosphatidyltransferase resulting in the release of cytidine monophosphate and phosphatidylglycerophosphate (PGP). PGP reacts with phosphatidylglycerophosphatase GEP4 resulting in the release of phosphatidylglycerol (PG). PG reacts with a CDP-DG through a cardiolipin synthase resulting in the release of CL and cytidine monophosphate. Cardiolipin remodelling begins with the removal of an acyl chain to form 1-monolysocardiolipin (1-MLCL) via the lipase Cld1p. This is followed by the enzyme Taz1p transferring an acyl chain from a phospholipid (e.g. phosphatidylcholine) to reform cardiolipin.

Proteins
Glycerol-3-phosphate O-acyltransferase 2 (GPT2, P36148); Glycerol-3-phosphate O-acyltransferase 1 (SCT1, P32784); acyl-CoA:lyso-phospholipid acyltransferase (ALE1, Q08548); Probable 1-acyl-sn-glycerol-3-phosphate acyltransferase (SLC1, P33333); Lipase 4 (TGL4, P36165); Lysophosphatidic acid:oleoyl-CoA acyltransferase 1 (LOA1, Q06508); Lipase 5 (TGL5, Q12043); CDP-diacylglycerol--glycerol-3-phosphate 3-phosphatidyltransferase (PGS1, P25578); Phosphatidate cytidylyltransferase, mitochondrial (TAM41, P53230); Phosphatidylglycerophosphatase GEP4, mitochondrial (GEP4, P38812); Protein UPS1, mitochondrial (UPS1, Q05776); Mitochondrial distribution and morphology protein 34 (MDM34, P53083); Phosphatidate cytidylyltransferase (CDS1, P38221); Mitochondrial distribution and morphology protein 35 (MDM35, O60200); Maintenance of mitochondrial morphology protein 1 (MMM1, P41800); Mitochondrial distribution and morphology protein 10 (MDM10, P18409); Mitochondrial distribution and morphology protein 12 (MDM12, Q92328); Cardiolipin synthase (CMP-forming) (CRD1, Q07560); lipase Cldp1 (CENPK1137D_3078, N1P9W4); transacylase Taz1p (CENPK1137D_1833, N1NWI7)

Metabolites
(2E)-Hexadecenoyl-CoA; 1-MLCL(0:0/12:0/18:0/18:0); 1-palmitoylglycerol 3-phosphate; 2-MLCL(12:0/18:0/18:0/0:0); CDP-DG(12:0/18:0); CDP-DG(18:0/20:1(11Z)); CL(12:0/18:0/18:0/20:1(11Z)); Coenzyme A; Cytidine monophosphate; Cytidine triphosphate; Glycerol 3-phosphate; Glycerone phosphate; Hydrogen Ion; NADP; NADPH; PA(12:0/18:0); PG(12:0/18:0); PGP(12:0/18:0); Palmityl-CoA; Phosphate; Pyrophosphate; Water

Reactions
1. Hydrogen Ion + Glycerone phosphate + NADPH => NADP + Glycerol 3-phosphate
2. (2E)-Hexadecenoyl-CoA + Glycerol 3-phosphate => Coenzyme A + 1-palmitoylglycerol 3-phosphate; catalysed by Glycerol-3-phosphate O-acyltransferase (GPT2, SCT1)
3. Palmityl-CoA + 1-palmitoylglycerol 3-phosphate => Coenzyme A + PA(12:0/18:0); catalysed by oleoyl-CoA: lysophosphatidate acyltransferase (LOA1, ALE1, TGL4, SLC1, TGL5)
4. Transport: PA(12:0/18:0) [Endoplasmic Reticulum] => PA(12:0/18:0) [Mitochondrial Outer Membrane]; transporter: ERMES COMPLEX (MMM1, MDM12, MDM10, MDM34)
5. Transport: PA(12:0/18:0) [Mitochondrial Outer Membrane] => PA(12:0/18:0) [Inner Membrane]; transporter: Ups1/Mdm35p heterodimer (UPS1, MDM35)
6. PA(12:0/18:0) + Cytidine triphosphate + Hydrogen Ion => CDP-DG(12:0/18:0) + Pyrophosphate; catalysed by Phosphatidate cytidylyltransferase (CDS1, TAM41); EC 2.7.7.41
7. CDP-DG(12:0/18:0) + Glycerol 3-phosphate => Cytidine monophosphate + Hydrogen Ion + PGP(12:0/18:0); catalysed by CDP-diacylglycerol--glycerol-3-phosphate 3-phosphatidyltransferase (PGS1); EC 2.7.8.5
8. Water + PGP(12:0/18:0) => PG(12:0/18:0) + Phosphate; catalysed by Phosphatidylglycerophosphatase GEP4, mitochondrial (GEP4); EC 3.1.3.27
9. PG(12:0/18:0) + CDP-DG(18:0/20:1(11Z)) => Cytidine monophosphate + CL(12:0/18:0/18:0/20:1(11Z)) + Hydrogen Ion; catalysed by Cardiolipin synthase (CMP-forming) (CRD1); EC 2.7.8.41
10. CL(12:0/18:0/18:0/20:1(11Z)) => CL(12:0/18:0/18:0/20:1(11Z)) (the change is not specified)
11. CL(12:0/18:0/18:0/20:1(11Z)) => 1-MLCL(0:0/12:0/18:0/18:0); catalysed by lipase Cldp1 (CENPK1137D_3078)
12. 1-MLCL(0:0/12:0/18:0/18:0) => 2-MLCL(12:0/18:0/18:0/0:0)
13. 2-MLCL(12:0/18:0/18:0/0:0) => 2-MLCL(12:0/18:0/18:0/0:0) (the change is not specified)
14. 2-MLCL(12:0/18:0/18:0/0:0) => CL(12:0/18:0/18:0/20:1(11Z)); catalysed by transacylase Taz1p (CENPK1137D_1833)

References
PMID 8196651, PMID 7961476, PMID 15210723, PMID 7476212, PMID 8789261, PMID 9169874, PMID 11544256, PMID 8196765, PMID 24374639, PMID 7608137, PMID 1332308, PMID 8972579, PMID 8203164